Organism: Bos taurus
Category: Metabolic

## Summary
A triglyceride (TG, triacylglycerol, TAG, or triacylglyceride) is an ester derived from glycerol and three fatty acids. Triglycerides are the main constituents of body fat in humans and other animals, as well as vegetable fat. They are also present in the blood to enable the bidirectional transference of adipose fat and blood glucose from the liver, and are a major component of human skin oils (Wikipedia). De novo biosynthesis of triglycerides is also known as the phosphatidic acid pathway, and it is mainly associated with the liver and adipose tissue. All membrane-localized enzymes are coloured dark green in the image. First, dihydroxyacetone phosphate (or glycerone phosphate) from glycolysis is used by the cytosolic enzyme glycerol-3-phosphate dehydrogenase [NAD(+)] to synthesize sn-glycerol 3-phosphate. Second, the mitochondrial outer membrane enzyme glycerol-3-phosphate acyltransferase esterifies an acyl-group to the sn-1 position of sn-glycerol 3-phosphate to form 1-acyl-sn-glycerol 3-phosphate (lysophosphatidic acid or LPA). The next three steps are localized to the endoplasmic reticulum membrane. The enzyme 1-acyl-sn-glycerol-3-phosphate acyltransferase converts LPA into phosphatidic acid (1,2-diacyl-sn-glycerol 3-phosphate) by esterifying an acyl-group to the sn-2 position of the glycerol backbone. Next, magnesium-dependent phosphatidate phosphatase catalyzes the conversion of phosphatidic acid into diacylglycerol. Last, the enzyme diacylglycerol O-acyltransferase synthesizes triacylglycerol from diacylglycerol and a fatty acyl-CoA.

## Steps
1. NADH + Dihydroxyacetone phosphate + Hydrogen Ion => NAD + Glycerol 3-phosphate; catalysed by Glycerol-3-phosphate dehydrogenase [NAD(+)], cytoplasmic (GPD1)
2. Anteisoheneicosanoyl-CoA + Glycerol 3-phosphate => Coenzyme A + LPA(a-21:0/0:0); catalysed by Dihydroxyacetone phosphate acyltransferase (GNPAT)
3. Transport: LPA(a-21:0/0:0) [Mitochondrial Outer Membrane] => LPA(a-21:0/0:0) [Endoplasmic Reticulum Membrane]
4. Isoheneicosanoyl-CoA + LPA(a-21:0/0:0) => Coenzyme A + PA(a-21:0/i-21:0); catalysed by 1-acyl-sn-glycerol-3-phosphate acyltransferase alpha (AGPAT1)
5. Water + PA(a-21:0/i-21:0) => DG(a-21:0/i-21:0/0:0) + Phosphate; catalysed by Lipin 1 (LPIN1)
6. DG(a-21:0/i-21:0/0:0) + Isodocosanoyl-CoA => Coenzyme A + TG(a-21:0/i-21:0/i-22:0); catalysed by Diacylglycerol O-acyltransferase 1 (DGAT1)

## Linked pathways
Glycolysis via Dihydroxyacetone phosphate

## Proteins
Glycerol-3-phosphate dehydrogenase [NAD(+)], cytoplasmic (GPD1, Q5EA88); Dihydroxyacetone phosphate acyltransferase (GNPAT, A4IF87); Lipin 1 (LPIN1, E1BPE8); Diacylglycerol O-acyltransferase 1 (DGAT1, Q8MK44); 1-acyl-sn-glycerol-3-phosphate acyltransferase alpha (AGPAT1, Q95JH2)

## Metabolites
Anteisoheneicosanoyl-CoA; Coenzyme A; DG(a-21:0/i-21:0/0:0); Dihydroxyacetone phosphate; Glycerol 3-phosphate; Hydrogen Ion; Isodocosanoyl-CoA; Isoheneicosanoyl-CoA; LPA(a-21:0/0:0); NAD; NADH; PA(a-21:0/i-21:0); Phosphate; TG(a-21:0/i-21:0/i-22:0); Water

Pathway: De Novo Triacylglycerol Biosynthesis TG(a-21:0/i-21:0/i-22:0) (SMP0110662, PW111705)